A KEGG organism pathway
Organism: Idiomarina sp. PL1-037 (Prokaryotes > Bacteria > other Gammaproteobacteria > Idiomarina)
Genes are placed on KEGG's reference pathway by orthology. The organism may not use every step.

Reaction sequence 1
1. L-Aspartate => 4-Phospho-L-aspartate. ATP + L-Aspartate <=> ADP + 4-Phospho-L-aspartate (R00480, EC 2.7.2.4). Catalysed by aspartate kinase: lysC (U0358_07655); bifunctional aspartokinase / homoserine dehydrogenase 2: U0358_12720.
2. 4-Phospho-L-aspartate => L-Aspartate 4-semialdehyde. L-Aspartate 4-semialdehyde + Orthophosphate + NADP+ <=> 4-Phospho-L-aspartate + NADPH + H+ (R02291, EC 1.2.1.11). Catalysed by aspartate-semialdehyde dehydrogenase: U0358_04775.
3. L-Aspartate 4-semialdehyde => (2S,4S)-4-Hydroxy-2,3,4,5-tetrahydrodipicolinate. L-Aspartate 4-semialdehyde + Pyruvate <=> (2S,4S)-4-Hydroxy-2,3,4,5-tetrahydrodipicolinate + H2O (R10147, EC 4.3.3.7). Catalysed by 4-hydroxy-tetrahydrodipicolinate synthase: dapA (U0358_07755).
4. (2S,4S)-4-Hydroxy-2,3,4,5-tetrahydrodipicolinate => 2,3,4,5-Tetrahydrodipicolinate. 2,3,4,5-Tetrahydrodipicolinate + NAD+ + H2O <=> (2S,4S)-4-Hydroxy-2,3,4,5-tetrahydrodipicolinate + NADH + H+ (R04198, EC 1.17.1.8). Catalysed by 4-hydroxy-tetrahydrodipicolinate reductase: dapB (U0358_04985). Alternatively: 2,3,4,5-Tetrahydrodipicolinate + NADP+ + H2O <=> (2S,4S)-4-Hydroxy-2,3,4,5-tetrahydrodipicolinate + NADPH + H+ (R04199, EC 1.17.1.8). Catalysed by 4-hydroxy-tetrahydrodipicolinate reductase: dapB.
5. 2,3,4,5-Tetrahydrodipicolinate => N-Succinyl-2-L-amino-6-oxoheptanedioate. Succinyl-CoA + 2,3,4,5-Tetrahydrodipicolinate + H2O <=> CoA + N-Succinyl-2-L-amino-6-oxoheptanedioate (R04365, EC 2.3.1.117). Catalysed by 2,3,4,5-tetrahydropyridine-2,6-dicarboxylate N-succinyltransferase: dapD (U0358_05685).
6. N-Succinyl-2-L-amino-6-oxoheptanedioate => N-Succinyl-LL-2,6-diaminoheptanedioate. N-Succinyl-LL-2,6-diaminoheptanedioate + 2-Oxoglutarate <=> N-Succinyl-2-L-amino-6-oxoheptanedioate + L-Glutamate (R04475, EC 2.6.1.17). Catalysed by acetylornithine/N-succinyldiaminopimelate aminotransferase: U0358_11945.
7. N-Succinyl-LL-2,6-diaminoheptanedioate => LL-2,6-Diaminoheptanedioate. N-Succinyl-LL-2,6-diaminoheptanedioate + H2O <=> Succinate + LL-2,6-Diaminoheptanedioate (R02734, EC 3.5.1.18). Catalysed by succinyl-diaminopimelate desuccinylase: dapE (U0358_07730).
8. LL-2,6-Diaminoheptanedioate <=> meso-2,6-Diaminoheptanedioate (R02735, EC 5.1.1.7). Catalysed by diaminopimelate epimerase: dapF (U0358_13130).
9. meso-2,6-Diaminoheptanedioate => L-Lysine. meso-2,6-Diaminoheptanedioate <=> L-Lysine + CO2 (R00451, EC 4.1.1.20). Catalysed by diaminopimelate decarboxylase: lysA (U0358_13135).

Reaction sequence 2
1. 5-Phospho-alpha-D-ribose 1-diphosphate => 1-(5-Phospho-D-ribosyl)-ATP. 1-(5-Phospho-D-ribosyl)-ATP + Diphosphate <=> ATP + 5-Phospho-alpha-D-ribose 1-diphosphate (R01071, EC 2.4.2.17). Catalysed by ATP phosphoribosyltransferase: hisG (U0358_09395).
2. 1-(5-Phospho-D-ribosyl)-ATP => Phosphoribosyl-AMP. 1-(5-Phospho-D-ribosyl)-ATP + H2O <=> Phosphoribosyl-AMP + Diphosphate (R04035, EC 3.6.1.31). Catalysed by phosphoribosyl-AMP cyclohydrolase / phosphoribosyl-ATP pyrophosphohydrolase: hisIE (U0358_09430).
3. Phosphoribosyl-AMP => 5-(5-Phospho-D-ribosylaminoformimino)-1-(5-phosphoribosyl)-imidazole-4-carboxamide. Phosphoribosyl-AMP + H2O <=> 5-(5-Phospho-D-ribosylaminoformimino)-1-(5-phosphoribosyl)-imidazole-4-carboxamide (R04037, EC 3.5.4.19). Catalysed by phosphoribosyl-AMP cyclohydrolase / phosphoribosyl-ATP pyrophosphohydrolase: hisIE.
4. 5-(5-Phospho-D-ribosylaminoformimino)-1-(5-phosphoribosyl)-imidazole-4-carboxamide <=> N-(5'-Phospho-D-1'-ribulosylformimino)-5-amino-1-(5''-phospho-D-ribosyl)-4-imidazolecarboxamide (R04640, EC 5.3.1.16). Catalysed by phosphoribosylformimino-5-aminoimidazole carboxamide ribotide isomerase: hisA (U0358_09420).
5. N-(5'-Phospho-D-1'-ribulosylformimino)-5-amino-1-(5''-phospho-D-ribosyl)-4-imidazolecarboxamide => D-erythro-1-(Imidazol-4-yl)glycerol 3-phosphate. N-(5'-Phospho-D-1'-ribulosylformimino)-5-amino-1-(5''-phospho-D-ribosyl)-4-imidazolecarboxamide + L-Glutamine <=> D-erythro-1-(Imidazol-4-yl)glycerol 3-phosphate + 1-(5'-Phosphoribosyl)-5-amino-4-imidazolecarboxamide + L-Glutamate (R04558, EC 4.3.2.10). Catalysed by imidazole glycerol-phosphate synthase subunit HisF: hisF (U0358_09425); imidazole glycerol-phosphate synthase subunit HisH: hisH (U0358_09415).
6. D-erythro-1-(Imidazol-4-yl)glycerol 3-phosphate => 3-(Imidazol-4-yl)-2-oxopropyl phosphate. D-erythro-1-(Imidazol-4-yl)glycerol 3-phosphate <=> 3-(Imidazol-4-yl)-2-oxopropyl phosphate + H2O (R03457, EC 4.2.1.19). Catalysed by imidazoleglycerol-phosphate dehydratase / histidinol-phosphatase: hisB (U0358_09410).
7. 3-(Imidazol-4-yl)-2-oxopropyl phosphate => L-Histidinol phosphate. L-Histidinol phosphate + 2-Oxoglutarate <=> 3-(Imidazol-4-yl)-2-oxopropyl phosphate + L-Glutamate (R03243, EC 2.6.1.9). Catalysed by histidinol-phosphate aminotransferase: hisC (U0358_07260), hisC (U0358_09405).
8. L-Histidinol phosphate => L-Histidinol. L-Histidinol phosphate + H2O <=> L-Histidinol + Orthophosphate (R03013, EC 3.1.3.15). Catalysed by imidazoleglycerol-phosphate dehydratase / histidinol-phosphatase: hisB.
9. L-Histidinol => L-Histidinal. L-Histidinol + NAD+ <=> L-Histidinal + NADH + H+ (R03012, EC 1.1.1.23). Catalysed by histidinol dehydrogenase: hisD (U0358_09400).
10. L-Histidinal => L-Histidine. L-Histidinal + H2O + NAD+ <=> L-Histidine + NADH + H+ (R01163, EC 1.1.1.23). Catalysed by histidinol dehydrogenase: hisD.

Reaction sequence 3
1. Phosphoenolpyruvate + D-Erythrose 4-phosphate => 2-Dehydro-3-deoxy-D-arabino-heptonate 7-phosphate. Phosphoenolpyruvate + D-Erythrose 4-phosphate + H2O <=> 2-Dehydro-3-deoxy-D-arabino-heptonate 7-phosphate + Orthophosphate (R01826, EC 2.5.1.54). Catalysed by 3-deoxy-7-phosphoheptulonate synthase: U0358_07065.
2. 2-Dehydro-3-deoxy-D-arabino-heptonate 7-phosphate => 3-Dehydroquinate. 2-Dehydro-3-deoxy-D-arabino-heptonate 7-phosphate <=> 3-Dehydroquinate + Orthophosphate (R03083, EC 4.2.3.4). Catalysed by 3-dehydroquinate synthase: aroB (U0358_12755).
3. 3-Dehydroquinate => 3-Dehydroshikimate. 3-Dehydroquinate <=> 3-Dehydroshikimate + H2O (R03084, EC 4.2.1.10). Catalysed by 3-dehydroquinate dehydratase II: aroQ (U0358_11755).
4. 3-Dehydroshikimate => Shikimate. Shikimate + NADP+ <=> 3-Dehydroshikimate + NADPH + H+ (R02413, EC 1.1.1.25). Catalysed by shikimate dehydrogenase: aroE (U0358_00435).
5. Shikimate => Shikimate 3-phosphate. ATP + Shikimate <=> ADP + Shikimate 3-phosphate (R02412, EC 2.7.1.71). Catalysed by shikimate kinase: aroK (U0358_12750).
6. Shikimate 3-phosphate => 5-O-(1-Carboxyvinyl)-3-phosphoshikimate. Phosphoenolpyruvate + Shikimate 3-phosphate <=> Orthophosphate + 5-O-(1-Carboxyvinyl)-3-phosphoshikimate (R03460, EC 2.5.1.19). Catalysed by 3-phosphoshikimate 1-carboxyvinyltransferase: aroA (U0358_07255).
7. 5-O-(1-Carboxyvinyl)-3-phosphoshikimate => Chorismate. 5-O-(1-Carboxyvinyl)-3-phosphoshikimate <=> Chorismate + Orthophosphate (R01714, EC 4.2.3.5). Catalysed by chorismate synthase: aroC (U0358_05460).

Reaction sequence 4
1. Chorismate => Anthranilate. Chorismate + Ammonia <=> Anthranilate + Pyruvate + H2O (R00985, EC 4.1.3.27). Catalysed by anthranilate synthase component I: U0358_08970; anthranilate synthase component II: U0358_08975. Alternatively: Chorismate + L-Glutamine <=> Anthranilate + Pyruvate + L-Glutamate (R00986, EC 4.1.3.27). Catalysed by anthranilate synthase component I: U0358_08970; anthranilate synthase component II: U0358_08975.
2. Anthranilate => N-(5-Phospho-D-ribosyl)anthranilate. N-(5-Phospho-D-ribosyl)anthranilate + Diphosphate <=> Anthranilate + 5-Phospho-alpha-D-ribose 1-diphosphate (R01073, EC 2.4.2.18). Catalysed by anthranilate phosphoribosyltransferase: trpD (U0358_08980).
3. N-(5-Phospho-D-ribosyl)anthranilate <=> 1-(2-Carboxyphenylamino)-1-deoxy-D-ribulose 5-phosphate (R03509, EC 5.3.1.24). Catalysed by indole-3-glycerol phosphate synthase / phosphoribosylanthranilate isomerase: trpCF (U0358_08985).
4. 1-(2-Carboxyphenylamino)-1-deoxy-D-ribulose 5-phosphate => Indoleglycerol phosphate. 1-(2-Carboxyphenylamino)-1-deoxy-D-ribulose 5-phosphate <=> Indoleglycerol phosphate + CO2 + H2O (R03508, EC 4.1.1.48). Catalysed by indole-3-glycerol phosphate synthase / phosphoribosylanthranilate isomerase: trpCF.
5. Indoleglycerol phosphate => L-Tryptophan. L-Serine + Indoleglycerol phosphate <=> L-Tryptophan + D-Glyceraldehyde 3-phosphate + H2O (R02722, EC 4.2.1.20). Catalysed by tryptophan synthase alpha chain: trpA (U0358_08995); tryptophan synthase beta chain: trpB (U0358_08990).

Reaction sequence 5
1. Glycerone phosphate <=> D-Glyceraldehyde 3-phosphate. D-Glyceraldehyde 3-phosphate <=> Glycerone phosphate (R01015, EC 5.3.1.1). Catalysed by triosephosphate isomerase (TIM): tpiA (U0358_05035).
2. D-Glyceraldehyde 3-phosphate <=> 3-Phospho-D-glyceroyl phosphate. D-Glyceraldehyde 3-phosphate + Orthophosphate + NAD+ <=> 3-Phospho-D-glyceroyl phosphate + NADH + H+ (R01061, EC 1.2.1.12). Catalysed by glyceraldehyde 3-phosphate dehydrogenase (phosphorylating): U0358_06805.
3. 3-Phospho-D-glyceroyl phosphate <=> 3-Phospho-D-glycerate. ATP + 3-Phospho-D-glycerate <=> ADP + 3-Phospho-D-glyceroyl phosphate (R01512, EC 2.7.2.3). Catalysed by phosphoglycerate kinase: U0358_11375.
4. 3-Phospho-D-glycerate <=> 2-Phospho-D-glycerate. 2-Phospho-D-glycerate <=> 3-Phospho-D-glycerate (R01518, EC 5.4.2.12). Catalysed by 2,3-bisphosphoglycerate-independent phosphoglycerate mutase: gpmI (U0358_01315).
5. 2-Phospho-D-glycerate <=> Phosphoenolpyruvate. 2-Phospho-D-glycerate <=> Phosphoenolpyruvate + H2O (R00658, EC 4.2.1.11). Catalysed by enolase 1/2/3: eno (U0358_06000).
6. Phosphoenolpyruvate => Pyruvate. ATP + Pyruvate <=> ADP + Phosphoenolpyruvate (R00200, EC 2.7.1.40). Catalysed by pyruvate kinase: pyk (U0358_06790).

Reaction sequence 6
1. L-Glutamate => N-Acetyl-L-glutamate. Acetyl-CoA + L-Glutamate <=> CoA + N-Acetyl-L-glutamate (R00259, EC 2.3.1.1). Catalysed by argininosuccinate lyase / amino-acid N-acetyltransferase: argH (U0358_03455).
2. N-Acetyl-L-glutamate => N-Acetyl-L-glutamate 5-phosphate. ATP + N-Acetyl-L-glutamate <=> ADP + N-Acetyl-L-glutamate 5-phosphate (R02649, EC 2.7.2.8). Catalysed by acetylglutamate kinase: argB (U0358_03440).
3. N-Acetyl-L-glutamate 5-phosphate => N-Acetyl-L-glutamate 5-semialdehyde. N-Acetyl-L-glutamate 5-semialdehyde + Orthophosphate + NADP+ <=> N-Acetyl-L-glutamate 5-phosphate + NADPH + H+ (R03443, EC 1.2.1.38). Catalysed by N-acetyl-gamma-glutamyl-phosphate reductase: argC (U0358_03435).
4. N-Acetyl-L-glutamate 5-semialdehyde => N-Acetylornithine. N-Acetylornithine + 2-Oxoglutarate <=> N-Acetyl-L-glutamate 5-semialdehyde + L-Glutamate (R02283, EC 2.6.1.11). Catalysed by acetylornithine/N-succinyldiaminopimelate aminotransferase: U0358_11945.
5. N-Acetylornithine => L-Ornithine. N-Acetylornithine + H2O <=> Acetate + L-Ornithine (R00669, EC 3.5.1.16). Catalysed by acetylornithine deacetylase: argE (U0358_03430).

Reaction sequence 7
1. Oxaloacetate + Acetyl-CoA => Citrate. Citrate + CoA <=> Acetyl-CoA + H2O + Oxaloacetate (R00351, EC 2.3.3.1, 2.3.3.5). Catalysed by citrate synthase: gltA (U0358_07950); 2-methylcitrate synthase: prpC (U0358_07600).
2. Citrate => Isocitrate. Citrate <=> cis-Aconitate + H2O (R01325, EC 4.2.1.3). Catalysed by aconitate hydratase 2 / 2-methylisocitrate dehydratase: acnB (U0358_02455); aconitate hydratase A / 2-methylisocitrate dehydratase: acnA (U0358_08070). Then: Isocitrate <=> cis-Aconitate + H2O (R01900, EC 4.2.1.3). Catalysed by aconitate hydratase 2 / 2-methylisocitrate dehydratase: acnB; aconitate hydratase A / 2-methylisocitrate dehydratase: acnA. Alternatively: Citrate <=> Isocitrate (R01324, EC 4.2.1.3). Catalysed by aconitate hydratase 2 / 2-methylisocitrate dehydratase: acnB; aconitate hydratase A / 2-methylisocitrate dehydratase: acnA.
3. Isocitrate => 2-Oxoglutarate. Isocitrate + NADP+ <=> Oxalosuccinate + NADPH + H+ (R01899, EC 1.1.1.42). Catalysed by isocitrate dehydrogenase: U0358_07630. Then: Oxalosuccinate <=> 2-Oxoglutarate + CO2 (R00268, EC 1.1.1.42). Catalysed by isocitrate dehydrogenase: U0358_07630. Alternatively: Isocitrate + NADP+ <=> 2-Oxoglutarate + CO2 + NADPH + H+ (R00267, EC 1.1.1.42). Catalysed by isocitrate dehydrogenase: U0358_07630. Alternatively: Isocitrate + NAD+ <=> 2-Oxoglutarate + CO2 + NADH + H+ (R00709, EC 1.1.1.41). Catalysed by isocitrate dehydrogenase (NAD+): U0358_05620.

Reaction sequence 8
1. 3-Phospho-D-glycerate <=> 3-Phosphonooxypyruvate. 3-Phospho-D-glycerate + NAD+ <=> 3-Phosphonooxypyruvate + NADH + H+ (R01513, EC 1.1.1.95). Catalysed by D-3-phosphoglycerate dehydrogenase / 2-oxoglutarate reductase: serA (U0358_10695).
2. 3-Phosphonooxypyruvate <=> O-Phospho-L-serine. O-Phospho-L-serine + 2-Oxoglutarate <=> 3-Phosphonooxypyruvate + L-Glutamate (R04173, EC 2.6.1.52). Catalysed by phosphoserine aminotransferase: serC (U0358_07265).
3. O-Phospho-L-serine => L-Serine. O-Phospho-L-serine + H2O <=> L-Serine + Orthophosphate (R00582, EC 3.1.3.3). Catalysed by phosphoserine phosphatase: serB (U0358_09600).

Reaction sequence 9
1. L-Glutamate => L-Glutamyl 5-phosphate. ATP + L-Glutamate <=> ADP + L-Glutamyl 5-phosphate (R00239, EC 2.7.2.11). Catalysed by glutamate 5-kinase: proB (U0358_10175).
2. L-Glutamyl 5-phosphate => L-Glutamate 5-semialdehyde. L-Glutamate 5-semialdehyde + Orthophosphate + NADP+ <=> L-Glutamyl 5-phosphate + NADPH + H+ (R03313, EC 1.2.1.41). Catalysed by glutamate-5-semialdehyde dehydrogenase: U0358_10180.
3. L-Glutamate 5-semialdehyde => (S)-1-Pyrroline-5-carboxylate. L-Glutamate 5-semialdehyde <=> (S)-1-Pyrroline-5-carboxylate + H2O (R03314). Non-enzymatic.
4. (S)-1-Pyrroline-5-carboxylate => L-Proline. L-Proline + NADP+ <=> (S)-1-Pyrroline-5-carboxylate + NADPH + H+ (R01251, EC 1.5.1.2). Catalysed by pyrroline-5-carboxylate reductase: proC (U0358_10125).

Reaction sequence 10
1. Carbamoyl phosphate + L-Ornithine => L-Citrulline. Carbamoyl phosphate + L-Ornithine <=> Orthophosphate + L-Citrulline (R01398, EC 2.1.3.3). Catalysed by ornithine carbamoyltransferase: U0358_03445.
2. L-Citrulline + L-Aspartate => N-(L-Arginino)succinate. ATP + L-Citrulline + L-Aspartate <=> AMP + Diphosphate + N-(L-Arginino)succinate (R01954, EC 6.3.4.5). Catalysed by argininosuccinate synthase: U0358_03450.
3. N-(L-Arginino)succinate => L-Arginine + Fumarate. N-(L-Arginino)succinate <=> Fumarate + L-Arginine (R01086, EC 4.3.2.1). Catalysed by argininosuccinate lyase / amino-acid N-acetyltransferase: argH.

Reaction sequence 11
1. L-Serine => O-Acetyl-L-serine. L-Serine + Acetyl-CoA <=> O-Acetyl-L-serine + CoA (R00586, EC 2.3.1.30). Catalysed by serine O-acetyltransferase: cysE (U0358_00470).
2. O-Acetyl-L-serine + Hydrogen sulfide => L-Cysteine. O-Acetyl-L-serine + Hydrogen sulfide <=> L-Cysteine + Acetate (R00897, EC 2.5.1.47). Catalysed by cysteine synthase: U0358_10990.

Reaction sequence 12
1. L-Serine + L-Homocysteine => L-Cystathionine. L-Serine + L-Homocysteine <=> L-Cystathionine + H2O (R01290, EC 4.2.1.22). Catalysed by cystathionine beta-synthase: U0358_01240.
2. L-Cystathionine => L-Cysteine. L-Cystathionine + H2O <=> L-Cysteine + Ammonia + 2-Oxobutanoate (R01001, EC 4.4.1.1). Catalysed by cystathionine gamma-lyase: U0358_01245.

Reaction sequence 13 (genes listed for only part of it)
1. L-Aspartate => 4-Phospho-L-aspartate. Reaction R00480 (lysC, U0358_12720), as in step 1 of reaction sequence 1.
2. 4-Phospho-L-aspartate => L-Aspartate 4-semialdehyde. Reaction R02291 (U0358_04775), as in step 2 of reaction sequence 1.
3. L-Aspartate 4-semialdehyde => L-Homoserine. L-Homoserine + NAD+ <=> L-Aspartate 4-semialdehyde + NADH + H+ (R01773, EC 1.1.1.3). Catalysed by bifunctional aspartokinase / homoserine dehydrogenase 2: U0358_12720. Alternatively: L-Homoserine + NADP+ <=> L-Aspartate 4-semialdehyde + NADPH + H+ (R01775, EC 1.1.1.3). Catalysed by bifunctional aspartokinase / homoserine dehydrogenase 2: U0358_12720.
4. L-Homoserine => O-Succinyl-L-homoserine. Succinyl-CoA + L-Homoserine <=> CoA + O-Succinyl-L-homoserine (R01777, EC 2.3.1.46). Catalysed by homoserine O-acetyltransferase/O-succinyltransferase: U0358_10315, U0358_10960.
5. O-Succinyl-L-homoserine => L-Cystathionine. O-Succinyl-L-homoserine + L-Cysteine <=> L-Cystathionine + Succinate (R03260, EC 2.5.1.48). Catalysed by cystathionine gamma-synthase: U0358_03360.
6. From the product of step 3: L-Homoserine => O-Phospho-L-homoserine. Reaction R01771. No gene is listed for this step.
7. O-Phospho-L-homoserine => L-Cystathionine. Reaction R13363. No gene is listed for this step.
8. L-Cystathionine => L-Homocysteine. Reaction R01286. No gene is listed for this step.
9. L-Homocysteine => L-Methionine. Reaction R00946 or R04405. No gene is listed for this step.

Reaction sequence 14 (genes listed for only part of it)
1. D-Fructose 6-phosphate + D-Glyceraldehyde 3-phosphate <=> D-Erythrose 4-phosphate + D-Xylulose 5-phosphate (R01067, EC 2.2.1.1). Catalysed by transketolase: tkt (U0358_11385).
2. D-Erythrose 4-phosphate + D-Fructose 6-phosphate <=> Sedoheptulose 7-phosphate + D-Glyceraldehyde 3-phosphate. Reaction R08575. No gene is listed for this step.
3. Sedoheptulose 7-phosphate + D-Glyceraldehyde 3-phosphate <=> D-Ribose 5-phosphate + D-Xylulose 5-phosphate (R01641, EC 2.2.1.1). Catalysed by transketolase: tkt.
4. D-Xylulose 5-phosphate <=> D-Ribulose 5-phosphate. D-Ribulose 5-phosphate <=> D-Xylulose 5-phosphate (R01529, EC 5.1.3.1). Catalysed by ribulose-phosphate 3-epimerase: rpe (U0358_11975).
5. D-Ribulose 5-phosphate <=> D-Ribose 5-phosphate. D-Ribose 5-phosphate <=> D-Ribulose 5-phosphate (R01056, EC 5.3.1.6). Catalysed by ribose 5-phosphate isomerase A: rpiA (U0358_10690).

Reaction sequence 15
1. Chorismate <=> Prephenate (R01715, EC 5.4.99.5). Catalysed by chorismate mutase / prephenate dehydrogenase: tyrA (U0358_08805).
2. Prephenate => Phenylpyruvate. Prephenate <=> Phenylpyruvate + H2O + CO2 (R01373, EC 4.2.1.51). Catalysed by prephenate dehydratase: U0358_00505.
3. Phenylpyruvate => L-Phenylalanine. L-Phenylalanine + 2-Oxoglutarate <=> Phenylpyruvate + L-Glutamate (R00694, EC 2.6.1.1, 2.6.1.9). Catalysed by aspartate aminotransferase: U0358_09215; histidinol-phosphate aminotransferase: hisC.

Reaction sequence 16
1. Chorismate => Prephenate. Reaction R01715 (tyrA), as in step 1 of reaction sequence 15.
2. Prephenate => 3-(4-Hydroxyphenyl)pyruvate. Prephenate + NAD+ <=> 3-(4-Hydroxyphenyl)pyruvate + CO2 + NADH + H+ (R01728, EC 1.3.1.12). Catalysed by chorismate mutase / prephenate dehydrogenase: tyrA.
3. 3-(4-Hydroxyphenyl)pyruvate => L-Tyrosine. L-Tyrosine + 2-Oxoglutarate <=> 3-(4-Hydroxyphenyl)pyruvate + L-Glutamate (R00734, EC 2.6.1.1, 2.6.1.9). Catalysed by aspartate aminotransferase: U0358_09215; histidinol-phosphate aminotransferase: hisC.

Reaction sequence 17 (genes listed for only part of it)
1. D-Ribulose 5-phosphate + Formaldehyde <=> D-arabino-Hex-3-ulose 6-phosphate. Reaction R05338. No gene is listed for this step.
2. D-arabino-Hex-3-ulose 6-phosphate <=> D-Fructose 6-phosphate. Reaction R05339. No gene is listed for this step.
3. D-Fructose 6-phosphate <=> D-Fructose 1,6-bisphosphate. ATP + D-Fructose 6-phosphate <=> ADP + D-Fructose 1,6-bisphosphate (R00756, EC 2.7.1.11). Catalysed by 6-phosphofructokinase 1: U0358_03785.
4. D-Fructose 1,6-bisphosphate <=> D-Glyceraldehyde 3-phosphate. D-Fructose 1,6-bisphosphate <=> Glycerone phosphate + D-Glyceraldehyde 3-phosphate (R01068, EC 4.1.2.13). Catalysed by fructose-bisphosphate aldolase, class II: fba (U0358_11370).

Further reactions
  Pyruvate => (S)-2-Acetolactate. (S)-2-Acetolactate + CO2 <=> 2 Pyruvate (R00226, EC 2.2.1.6). Catalysed by acetolactate synthase I/II/III large subunit: U0358_00135.
  3-Methyl-2-oxobutanoic acid <=> L-Valine. L-Valine + 2-Oxoglutarate <=> 3-Methyl-2-oxobutanoic acid + L-Glutamate (R01214, EC 2.6.1.42). Catalysed by branched-chain amino acid aminotransferase: U0358_08180.
  2-Oxobutanoate => (S)-2-Aceto-2-hydroxybutanoate. Pyruvate + 2-Oxobutanoate <=> (S)-2-Aceto-2-hydroxybutanoate + CO2 (R08648, EC 2.2.1.6). Catalysed by acetolactate synthase I/II/III large subunit: U0358_00135.
  (S)-3-Methyl-2-oxopentanoic acid <=> L-Isoleucine. L-Isoleucine + 2-Oxoglutarate <=> (S)-3-Methyl-2-oxopentanoic acid + L-Glutamate (R02199, EC 2.6.1.42). Catalysed by branched-chain amino acid aminotransferase: U0358_08180.
  N-Acetyl-L-citrulline => L-Citrulline. N-Acetyl-L-citrulline + H2O <=> Acetate + L-Citrulline (R09107, EC 3.5.1.16). Catalysed by acetylornithine deacetylase: argE.
  L-Threonine => 2-Oxobutanoate. L-Threonine <=> 2-Oxobutanoate + Ammonia (R00996, EC 4.3.1.19). Catalysed by threonine dehydratase: U0358_01260.
  L-Methionine => S-Adenosyl-L-methionine. Orthophosphate + Diphosphate + S-Adenosyl-L-methionine <=> ATP + L-Methionine + H2O (R00177, EC 2.5.1.6). Catalysed by S-adenosylmethionine synthetase: metK (U0358_11390).
  L-Arogenate => L-Phenylalanine. L-Arogenate <=> L-Phenylalanine + H2O + CO2 (R00691, EC 4.2.1.51). Catalysed by prephenate dehydratase: U0358_00505.
  D-Ribose 5-phosphate => 5-Phospho-alpha-D-ribose 1-diphosphate. ATP + D-Ribose 5-phosphate <=> AMP + 5-Phospho-alpha-D-ribose 1-diphosphate (R01049, EC 2.7.6.1). Catalysed by ribose-phosphate pyrophosphokinase: U0358_05285.
  L-Aspartate <=> Oxaloacetate. L-Aspartate + 2-Oxoglutarate <=> Oxaloacetate + L-Glutamate (R00355, EC 2.6.1.1). Catalysed by aspartate aminotransferase: U0358_09215.
  L-Aspartate => L-Asparagine. ATP + L-Aspartate + Ammonia <=> AMP + Diphosphate + L-Asparagine (R00483, EC 6.3.1.1). Catalysed by aspartate--ammonia ligase: asnA (U0358_06410).
  L-Aspartate => L-Asparagine. ATP + L-Aspartate + L-Glutamine + H2O <=> AMP + Diphosphate + L-Asparagine + L-Glutamate (R00578, EC 6.3.5.4). Catalysed by asparagine synthase (glutamine-hydrolysing): asnB (U0358_08040).
  L-Glutamate => L-Glutamine. ATP + L-Glutamate + Ammonia <=> ADP + Orthophosphate + L-Glutamine (R00253, EC 6.3.1.2). Catalysed by glutamine synthetase: glnA (U0358_12585).
  L-Glutamine => L-Glutamate. 2 L-Glutamate + NADP+ <=> L-Glutamine + 2-Oxoglutarate + NADPH + H+ (R00114, EC 1.4.1.13). Catalysed by glutamate synthase (NADPH) large chain: gltB (U0358_04510); glutamate synthase (NADPH) small chain: U0358_04515.
  L-Threonine <=> Glycine. L-Threonine <=> Glycine + Acetaldehyde (R00751, EC 4.1.2.48). Catalysed by threonine aldolase: ltaE (U0358_01235).
  Glycine <=> L-Serine. 5,10-Methylenetetrahydrofolate + Glycine + H2O <=> Tetrahydrofolate + L-Serine (R00945, EC 2.1.2.1). Catalysed by glycine hydroxymethyltransferase: glyA (U0358_09580).
  L-Serine => Pyruvate. L-Serine <=> Pyruvate + Ammonia (R00220, EC 4.3.1.17, 4.3.1.19). Catalysed by L-serine dehydratase: U0358_08740; threonine dehydratase: U0358_01260.
  (S)-1-Pyrroline-5-carboxylate => L-Proline. L-Proline + NAD+ <=> (S)-1-Pyrroline-5-carboxylate + NADH + H+ (R01248, EC 1.5.1.2). Catalysed by pyrroline-5-carboxylate reductase: proC.
  O-Phospho-L-serine => L-Cysteine. O-Phospho-L-serine + Hydrogen sulfide <=> L-Cysteine + Orthophosphate (R07274, EC 2.5.1.47). Catalysed by cysteine synthase: U0358_10990.
  L-Phenylalanine => L-Tyrosine. Tetrahydrobiopterin + L-Phenylalanine + Oxygen <=> Dihydrobiopterin + L-Tyrosine + H2O (R01795, EC 1.14.16.1). Catalysed by phenylalanine-4-hydroxylase: phhA (U0358_06240).
  L-Histidinol => L-Histidine. L-Histidinol + 2 NAD+ + H2O <=> L-Histidine + 2 NADH + 2 H+ (R01158, EC 1.1.1.23). Catalysed by histidinol dehydrogenase: hisD.
  L-Leucine <=> 4-Methyl-2-oxopentanoate. L-Leucine + 2-Oxoglutarate <=> 4-Methyl-2-oxopentanoate + L-Glutamate (R01090, EC 2.6.1.42). Catalysed by branched-chain amino acid aminotransferase: U0358_08180.

This pathway is Biosynthesis of amino acids - Idiomarina sp. PL1-037.
KEGG pathway idp01230
Class: Pathway map

This map presents a modular architecture of the biosynthesis pathways of twenty amino acids, which may be viewed as consisting of the core part and its extensions. The core part is the KEGG module for conversion of three-carbon compounds from glyceraldehyde-3P to pyruvate, together with the pathways around serine and glycine. This KEGG module is the most conserved one in the KEGG MODULE database and is found in almost all the completely sequenced genomes. The extensions are the pathways containing the reaction modules RM001, RM033, RM032, and RM002 for biosynthesis of branched-chain amino acids (left) and basic amino acids (bottom), and the pathways for biosynthesis of histidine and aromatic amino acids (top right). It is interesting to note that the so-called essential amino acids that cannot be synthesized in human and other organisms generally appear in these extensions. Furthermore, the bottom extension of basic amino acids appears to be most divergent containing multiple pathways for lysine biosynthesis and multiple gene sets for arginine biosynthesis.

Modules complete in this genome
  Serine biosynthesis, glycerate-3P => serine (M00020)
  Cysteine biosynthesis, serine => cysteine (M00021)
  Shikimate pathway, phosphoenolpyruvate + erythrose-4P => chorismate (M00022)
  Tryptophan biosynthesis, chorismate => tryptophan (M00023)
  Histidine biosynthesis, PRPP => histidine (M00026)
  Ornithine biosynthesis, glutamate => ornithine (M00028)
  Cysteine biosynthesis, homocysteine + serine => cysteine (M00338)
  Citrate cycle, first carbon oxidation, oxaloacetate => 2-oxoglutarate (M00010)
  Glycolysis, core module involving three-carbon compounds (M00002)
  PRPP biosynthesis, ribose-5P => PRPP (M00005)
  Proline biosynthesis, glutamate => proline (M00015)
  Lysine biosynthesis, succinyl-DAP pathway, aspartate => lysine (M00016)
  Arginine biosynthesis, ornithine => arginine (M00844)
